Fructose and mannose metabolism in an organism or community that the file does not name
Subsystem of SRR9219862.asm1 (Gibbons-Lab/2021_microbiome_course_data), a genome-scale metabolic model of an organism or community that the file does not name. It holds 9 reactions and 15 genes.
The model file names no subsystems; reactions are grouped by the subsystem or pathway that their identifiers have in BiGG, VMH, KEGG or MetaCyc, so a group may be only a fragment of its pathway.

- ATP + D-Galactose → ADP + D-Galactose 6-phosphate + H+ in the cytosol. A6PAG, encoded by k141_588_171.
- ATP + Beta D-Galactose → ADP + D-Galactose 6-phosphate + H+ in the cytosol. A6PAG2, encoded by k141_588_171.
- CTP + D-Fructose 6-phosphate → CDP + D-Fructose 1,6-bisphosphate + H+ in the cytosol. CD6P, encoded by k141_376_13.
- D-Fructose 1-phosphate ⇌ Dihydroxyacetone phosphate + D-Glyceraldehyde in the cytosol. D Fructose 1 phosphate D glyceraldehyde 3 phosphate lyase (EC 4.1.2.13), encoded by k141_1100_17 or k141_405_38 or k141_595_75 or k141_992_197 or k141_992_86.
- D-Fructose 6-phosphate + ITP → D-Fructose 1,6-bisphosphate + H+ + IDP in the cytosol. ID6P, encoded by k141_376_13.
- GTP + H+ + D-Mannose 1-phosphate → GDP-D-mannose + Diphosphate in the cytosol. Mannose 1 phosphate guanylyltransferase (EC 2.7.7.13), encoded by k141_590_15 or k141_590_25 or k141_715_96.
- H+ [extracellular space] + L-Rhamnose [extracellular space] → H+ [cytosol] + L-Rhamnose [cytosol]. L-rhamnose transport via proton symport, encoded by k141_902_142.
- NAD+ + D-Sorbitol → D-Fructose + H+ + NADH in the cytosol. D sorbitol dehydrogenase  D fructose producing (EC 1.1.1.14, 1.1.1.15), encoded by k141_402_56 or k141_595_111 or k141_902_141 or k141_902_143.
- D-Fructose 6-phosphate + UTP → D-Fructose 1,6-bisphosphate + H+ + UDP in the cytosol. UTP:D-fructose-6-phosphate 1-phosphotransferase EC:2.7.1.11, encoded by k141_376_13.